1590.4735 (emmamglass/ProbioticsAndWomensHealth): Arginine and proline metabolism
Organism: Lactiplantibacillus plantarum
24 reactions and 25 genes.
The model file names no subsystems; reactions are grouped by the subsystem or pathway that their identifiers have in BiGG, VMH, KEGG or MetaCyc, so a group may be only a fragment of its pathway.
Identifiers like fpla:A4U99_07255 are KEGG genes, often of other species, which seem to stand in for this genome's matching genes.

1. HPROa (rxn30397_c), EC 1.5.1.2
   trans-4-Hydroxy-L-proline + NAD <-> 3-Hydroxy-L-1-pyrroline-5-carboxylate + NADH + 2 H+  (cytosol)
   Genes: fpla:A4U99_07255 or lpj:JDM1_0458

2. L-hydroxyproline dehydrogenase (NADP) (rxn30398_c), EC 1.5.1.2
   NADP + trans-4-Hydroxy-L-proline <-> NADPH + 2 H+ + 3-Hydroxy-L-1-pyrroline-5-carboxylate  (cytosol)
   Genes: fpla:A4U99_07255 or lpj:JDM1_0458

3. 4-Guanidinobutanamide amidohydrolase (rxn38142_c), EC 3.5.1.4
   4-Guanidinobutanamide + H2O -> 4-Guanidinobutanoate + NH3  (cytosol)
   Genes: lagg:B0E33_10030 or vei:Veis_0353

4. rxn05124 (rxn05124_c), EC 1.4.3.-, 1.4.3.M3
   gamma-L-Glutamylputrescine + H2O + O2 -> gamma-glutamyl-gamma-butyraldehyde + NH3 + H2O2  (cytosol)
   Genes: bac:BamMC406_5161

5. Acetyl-Coa:Putrescine N-Acetyltransferase (rxn00855_c), EC 2.3.1.57
   Putrescine + Acetyl-CoA -> N-Acetylputrescine + CoA + H+  (cytosol)
   Genes: bceo:I35_0114 or prg:RB151_018580

6. L-erythro-4-Hydroxyglutamate:2-oxoglutarate aminotransferase (rxn32253_c), EC 2.6.1.1, 2.6.1.23
   (2S,4R)-2-amino-4-hydroxypentanedioate + 2-Oxoglutarate <-> (2R)-2-hydroxy-4-oxopentanedioate + L-Glutamate  (cytosol)
   Genes: nev:NTE_01950

7. Amino-Acid N-Acetyltransferase (rxn33610_c), EC 2.3.1.1
   Acetyl-CoA + L-Glutamate -> N-Acetyl-L-glutamate + CoA + H+  (cytosol)
   Genes: dsy:DSY1415 or lps:LPST_C0436 or swo:Swol_2174 or arw:MB46_08615 or ade:Adeh_1022

8. 2-N-acetyl-L-ornithine:L-glutamate N-acetyltransferase (rxn38121_c), EC 2.3.1.35
   N-Acetylornithine + L-Glutamate <-> Ornithine + N-Acetyl-L-glutamate  (cytosol)
   Genes: lps:LPST_C0436

9. L-Ornithine Ammonia-Lyase (Cyclizing; L-Proline-Forming) (rxn00471_c), EC 4.3.1.12
   Ornithine -> L-Proline + NH3  (cytosol)
   Genes: car:cauri_1343

10. 1-pyrroline-5-carboxylate reductase (rxn38909_c), EC 1.5.1.2
   NADP + L-Proline <-> 1-Pyrroline-5-carboxylate + NADPH + 2 H+  (cytosol)
   Genes: fpla:A4U99_07255 or lpj:JDM1_0458

11. 1-pyrroline-5-carboxylate reductase (rxn38910_c), EC 1.5.1.2
   NAD + L-Proline <-> NADH + 2 H+ + 1-Pyrroline-5-carboxylate  (cytosol)
   Genes: fpla:A4U99_07255 or lpj:JDM1_0458

12. Proline Racemase (rxn00933_c), EC 5.1.1.4
   L-Proline -> D-Proline  (cytosol)
   Genes: hdi:HDIA_0807

13. Carbamoyl-phosphate:L-ornithine carbamoyltransferase (rxn28051_c), EC 2.1.3.3
   Ornithine + Carbamoylphosphate -> Citrulline + Phosphate + H+  (cytosol)
   Genes: lps:LPST_C0439

14. ACETYLGLUTKIN-RXN (rxn30332_c), EC 2.7.2.8
   ATP + N-Acetyl-L-glutamate <-> n-acetylglutamyl-phosphate + ADP  (cytosol)
   Genes: lpl:lp_0530

15. N-Acetyl-G-Glutamyl-Phosphate Reductase, Irreversible, Mitochondrial (rxn30339_c), EC 1.2.1.38
   NADPH + H+ + n-acetylglutamyl-phosphate <-> 2-Acetamido-5-oxopentanoate + NADP + Phosphate  (cytosol)
   Genes: lps:LPST_C0435

16. 2-N-acetyl-L-ornithine:2-oxoglutarate 5-aminotransferase (rxn30089_c), EC 2.6.1.11
   2-Oxoglutarate + N-Acetylornithine <-> L-Glutamate + 2-Acetamido-5-oxopentanoate  (cytosol)
   Genes: lpj:JDM1_0431

17. ATP-L-glutamate 5-phosphotransferase (rxn38123_c), EC 2.7.2.11
   ATP + L-Glutamate <-> L-Glutamyl 5-phosphate + ADP  (cytosol)
   Genes: lpl:lp_0016

18. Glutamate-5-Semialdehyde Dehydrogenase, Glyoxysome (rxn34567_c), EC 1.2.1.41
   NADPH + H+ + L-Glutamyl 5-phosphate -> L-Glutamate5-semialdehyde + NADP + Phosphate  (cytosol)
   Genes: lpl:lp_0017

19. N4-Acetylaminobutanal:NAD+ oxidoreductase (rxn33696_c), EC 1.2.1.3
   N4-Acetylaminobutanal + H2O + NAD <-> 4-Acetamidobutanoate + NADH + 2 H+  (cytosol)
   Genes: bxe:Bxe_A0172

20. 4-Aminobutyraldehyde:NAD+ oxidoreductase (rxn33132_c), EC 1.2.1.3
   4-Aminobutanal + H2O + NADP <-> NADPH + 2 H+ + GABA  (cytosol)
   Genes: bxe:Bxe_A0172

21. 1-pyrroline dehydrogenase (rxn30209_c), EC 1.2.1.-, 1.2.1.19, 1.2.1.3
   H2O + NAD + 4-Aminobutanal <-> NADH + 2 H+ + GABA  (cytosol)
   Genes: bxe:Bxe_A0172

22. Urea-1-carboxylate amidohydrolase (rxn00002_c), EC 3.5.1.54
   Allophanate + H2O + 3 H+ -> 2 CO2 + 2 NH3  (cytosol)
   Genes: ndp:E2C04_14660

23. Creatinine iminohydrolase (rxn02090_c), EC 3.5.4.1, 3.5.4.21
   Creatinine + H2O + H+ <-> N-Methylhydantoin + NH3  (cytosol)
   Genes: sfa:Sfla_2548

24. Creatinine amidohydrolase (rxn01374_c), EC 3.5.2.10
   Creatinine + H2O <-> Creatine  (cytosol)
   Genes: crs:FQB35_12790